ethylmalonyl-CoA pathway in an organism or community that the file does not name
Subsystem of L_lactis_NZ9000 (DriesClose/Validation-PaRMMoSaHN), a genome-scale metabolic model of an organism or community that the file does not name. It holds 11 reactions and 2 genes.

- 2 Acetyl-CoA <=> CoA + Acetoacetyl-CoA in the cytosol. Acetyl-CoA:acetyl-CoA C-acetyltransferase (EC 2.3.1.16, 2.3.1.9), encoded by KDHFCO_04870.
- H+ + NADPH + Acetoacetyl-CoA => NADP + (R)-3-Hydroxybutanoyl-CoA in the cytosol. (R)-3-Hydroxybutanoyl-CoA:NADP+ oxidoreductase (EC 1.1.1.36), encoded by KDHFCO_09250.
- 2 H+ + NADPH + Acetoacetyl-CoA => NADP + 3-Hydroxybutanoyl-CoA in the cytosol. (S)-3-Hydroxybutanoyl-CoA:NADP+ oxidoreductase (EC 1.1.1.36), encoded by KDHFCO_09250.
- NAD + M_3_Hydroxybutyryl_CoA <=> 2 H+ + NADH + Acetoacetyl-CoA in the cytosol. 3_Hydroxybutyryl_CoA_reductase (EC 1.1.1.36), encoded by KDHFCO_09250.
- Acetyl-CoA + Butyryl-CoA <=> CoA + 3-Oxohexanoyl-CoA in the cytosol. butanoyl-CoA:acetyl-CoA C-butanoyltransferase (EC 2.3.1.9, 2.3.1.16), encoded by KDHFCO_04870.
- H+ + NADPH + 3-Oxohexanoyl-CoA <=> NADP + (R)-Hydroxyhexanoyl-CoA in the cytosol. (3R)-3-Hydroxyacyl-CoA:NADP+ oxidoreductase (EC 1.1.1.36), encoded by KDHFCO_09250.
- NADP + (R)-3-Hydroxyacyl-CoA <=> H+ + NADPH + 3-Oxoacyl-CoA in the cytosol. (3R)-3-Hydroxyacyl-CoA:NADP+ oxidoreductase (EC 1.1.1.36), encoded by KDHFCO_09250.
- H+ + NADPH + 3-Oxodecanoyl-CoA <=> NADP + (R)-Hydroxydecanoyl-CoA in the cytosol. (3R)-3-Hydroxyacyl-CoA:NADP+ oxidoreductase (EC 1.1.1.36), encoded by KDHFCO_09250.
- H+ + NADPH + 3-Oxododecanoyl-CoA <=> NADP + (R)-3-Hydroxydodecanoyl-CoA in the cytosol. (R)-Hydroxyacyl-CoA:NADP oxidoreductase (EC 1.1.1.36), encoded by KDHFCO_09250.
- H+ + NADPH + 3-Oxotetradecanoyl-CoA <=> NADP + (R)-3-hydroxytetradecanoyl-coa in the cytosol. (3R)-3-Hydroxyacyl-CoA:NADP+ oxidoreductase (EC 1.1.1.36), encoded by KDHFCO_09250.
- H+ + NADPH + 3-Oxooctanoyl-CoA <=> NADP + (R)-Hydroxyoctanoyl-CoA in the cytosol. (3R)-3-Hydroxyacyl-CoA:NADP+ oxidoreductase (EC 1.1.1.36), encoded by KDHFCO_09250.